blankName (saracardoso/Metabolic_Models): Tyrosine metabolism
Organism: Homo sapiens
53 reactions and 40 genes.

- H+ + phenylalanine => CO2 + phenethylamine in the cytosol. MAR04681 (EC 4.1.1.28), encoded by DDC. KEGG R00699; MetaNetX MNXR102650. Closed in the default model.
- H2O + O2 + phenethylamine => H+ + H2O2 + NH3 + phenylacetaldehyde in the cytosol. MAR04682 (EC 1.4.3.4, 1.4.3.21), encoded by AOC1 or MAOB or AOC3 or AOC2 or MAOA. KEGG R02613; MetaNetX MNXR102461. Closed in the default model.
- H2O + NAD+ + phenylacetaldehyde => 2 H+ + NADH + phenylacetate in the cytosol. MAR04683 (EC 1.2.1.5, 1.2.1.39), encoded by ALDH3B1 or ALDH3A1 or ALDH3B2 or ALDH1A3. PMID 15230339. KEGG R02536; MetaNetX MNXR95743. Closed in the default model.
- 2 H+ + NADPH + phenylacetate => H2O + NADP+ + phenylacetaldehyde in the cytosol. MAR04686 (EC 1.2.1.5), encoded by ALDH3B1 or ALDH3A1 or ALDH3B2 or ALDH1A3. PMID 17379813, 18621017. KEGG R02537; MetaNetX MNXR95742. Closed in the default model.
- H+ + NADPH + O2 + phenethylamine => H2O + NADP+ + tyramine in the cytosol. Formation of Tyraminium, no gene assigned. PMID 23683503. Closed in the default model.
- PAPS + tyramine => H+ + PAP + tyramine-O-sulfate in the cytosol. MAR08535 (EC 2.8.2.1), encoded by SULT1A1 or SULT1A2 or SULT1A4 or SULT1A3. MetaNetX MNXR104984. Closed in the default model.
- H+ + NADPH + O2 + tyramine => dopamine + H2O + NADP+ in the cytosol. Formation of Dopamine, no gene assigned. PMID 23683503. Closed in the default model.
- dopamine + PAPS => dopamine-3-O-sulfate + H+ + PAP in the cytosol. MAR07689 (EC 2.8.2.1), encoded by SULT1A1 or SULT1A2 or SULT1A4 or SULT1A3. MetaNetX MNXR97755.
- dopamine + PAPS => H+ + PAP + Dopamine 4-O-Sulphate in the cytosol. Dopamine 4-O-Sulfotransferase (EC 2.8.2.1), encoded by SULT1A1 or SULT1A3. PMID 23683503.
- dopamine + UDP-glucuronate => H+ + UDP + Dopamine-4-O-Glucuronide in the cytosol. Dopamine 4-O-Glucuronidation (EC 2.4.1.17), encoded by (CHPF and CHSY1) or CSGALNACT1 or CSGALNACT2 or CHSY3. PMID 19116261. Closed in the default model.
- dopamine + UDP-glucuronate => H+ + UDP + Dopamine-3-O-Glucuronide in the cytosol. Dopamine 3-O-Glucuronidation (EC 2.4.1.17), encoded by (CHPF and CHSY1) or CSGALNACT1 or CSGALNACT2 or CHSY3. PMID 23683503. Closed in the default model.
- 2 dopamine + O2 => 2 dopamine-O-quinone + 2 H2O in the cytosol. Tyrosinase: Dopamine Oxidation (EC 1.14.18.1), encoded by TYR. PMID 10563835. Closed in the default model.
- cysteine + dopamine-O-quinone => 5-S-Cysteinyldopamine in the cytosol. Dopamine-O-Quinone Cysteine Addition, no gene assigned. PMID 9952424. Closed in the default model.
- homogentisate + NADPH + O2 => CO2 + gentisate aldehyde + H2O + NADP+ in the cytosol. MAR04702 (EC 4.1.1.-), no gene assigned. KEGG R02518; MetaNetX MNXR107561.
- gentisate aldehyde + H2O + NAD+ => 2,5-dihydroxybenzoate + 2 H+ + NADH in the cytosol. MAR04703 (EC 1.2.1.29), encoded by AOX1. PMID 11569919, 16143537. KEGG R02655; MetaNetX MNXR105348. Closed in the default model.
- gentisate aldehyde + H2O + O2 => 2,5-dihydroxybenzoate + H+ + H2O2 in the cytosol. MAR04704 (EC 1.2.3.1), encoded by AOX1. PMID 11569919, 16143537. KEGG R02657; MetaNetX MNXR105349.
- H+ + NADPH + O2 => H2O2 + NADP+ in the cytosol. MAR07701 (EC 1.11.1.-, 1.6.3.1), encoded by DUOX1 or DUOX2. Rhea 11261, 11260; KEGG R07172; MetaNetX MNXR100492. Closed in the default model.
- noradrenaline + PAPS => H+ + norepinephrine sulfate + PAP in the cytosol. MAR08094, encoded by SULT1A3. MetaNetX MNXR102016.
- H2O + methylamine + O2 => formaldehyde + H+ + H2O2 + NH3 in the cytosol. MAR08529 (EC 1.4.3.6, 1.4.3.21, 1.4.3.22), encoded by AOC1 or AOC3 or AOC2. KEGG R06154; MetaNetX MNXR101406. Closed in the default model.
- formaldehyde + GSH <=> hydroxymethylglutathione in the cytosol. MAR03935 (EC 4.4.1.22), encoded by HMGCL. KEGG R06982; MetaNetX MNXR105462, MNXR99239.
- formaldehyde + GSH + NAD+ => formylglutathione + H+ + NADH in the cytosol. MAR08530 (EC 1.1.1.1), encoded by ADHFE1 or ADH6 or ADH1A or ADH7 or ADH1B or ADH5 or ADH4 or ADH1C. MetaNetX MNXR99238. Closed in the default model.
- PAPS + triiodothyronine => 3,5,3-triiodothyronine-4-sulfate + H+ + PAP in the cytosol. MAR08534 (EC 2.8.2.1), encoded by SULT1A1 or SULT1A2 or SULT1A4 or SULT1A3. MetaNetX MNXR104937. Closed in the default model.
- O2 + tetrahydrobiopterin + tyrosine => 4alpha-hydroxytetrahydrobiopterin + L-dopa in the cytosol. MAR08537 (EC 1.14.16.2), encoded by TH. KEGG R07212; MetaNetX MNXR104986. Closed in the default model.
- 2 L-dopa + O2 => 2 H2O + 2 L-dopaquinone in the cytosol. MAR08542 (EC 1.14.18.1), encoded by TYR. Rhea 34288, 34287; KEGG R00045; MetaNetX MNXR104992. Closed in the default model.
- O2 + 2 tyrosine => 2 L-dopa in the cytosol. MAR08541 (EC 1.14.18.1), encoded by TYR. KEGG R00031; MetaNetX MNXR104991.
- H2O + methylamine + O2 => formaldehyde + H2O2 + NH4+ in the cytosol. Methylamine Oxidase (EC 1.4.3.6), encoded by AOC1 or AOC3 or AOC2. PMID 11136547, 14715500, 9131641. Rhea 59421, 59420; MetaNetX MNXR101406. Closed in the default model.
- acetyl-CoA + tyrosine => CoA + H+ + N-Acetyl-Tyrosine in the mitochondria. Acetylation of Tyrosine (EC 2.3.1.1), no gene assigned. PMID 7705801, 2507878, 11005799. Closed in the default model.
- fumarylacetoacetate + H+ + NADH => NAD+ + Succinyl-Acetoacetate in the cytosol. Alternative Route for Formation of Succinylacetone, from Fumarylacetoacetate, no gene assigned. PMID 270706, 8790725, 12052898, 16448836, 7246125, 8776026.
- H+ + Succinyl-Acetoacetate => CO2 + Succinylacetone in the cytosol. Alternative Route for Formation of Succinylacetone, from Succinyl-Acetoacetate, no gene assigned. PMID 270706, 8790725, 12052898, 16448836, 7246125, 8776026.
- 4-maleylacetoacetate + H+ + NADH => NAD+ + Succinyl-Acetoacetate in the cytosol. Alternative Route for Formation of Succinylacetone, from Maleylacetoacetate, no gene assigned. PMID 270706, 8790725, 12052898, 16448836, 7246125, 8776026. Closed in the default model.
- 3-O-methyldopa + AKG => glutamate + Vanilpyruvic Acid in the cytosol. Formation of Vanilpyruvic Acid from Vanilalanine (EC 2.6.1.2), encoded by GPT2 or GPT. Closed in the default model.
- H+ + NADH + Vanilpyruvic Acid => NAD+ + Vanil-Lactate in the cytosol. Formation of Vanil-Lactate, no gene assigned. Closed in the default model.
- acetyl-CoA + 3-O-methyldopa => CoA + H+ + N-Acetylvanilalanine in the mitochondria. Acetylation of 3-Methoxy-Tyrosine, no gene assigned. Closed in the default model.
- 3,4-dihydroxyphenylacetaldehyde + H+ + NADPH => NADP+ + 3,4-Dihydroxyphenylethanol in the cytosol. 3, 4-Dihydroxyphenylethanol:NADP+ Reductase (EC 1.1.1.2), encoded by AKR1A1. PMID 10797558.
- H2O + 5-S-glutathionyl-L-dopa <=> glutamate + 5-S-Cysteinylglycine Dopa in the extracellular. Gamma-Glutamyltransferase (EC 2.3.2.2), encoded by GGT5. PMID 9195564.
- H2O + 5-S-Cysteinylglycine Dopa => glycine + 5-S-cysteinyldopa in the extracellular. Cysteinylglycine Dipeptidase, no gene assigned. PMID 9195564. Closed in the default model.
- H2O + NAD+ + phenylacetaldehyde => 2 H+ + NADH + phenylacetate in the mitochondria. MAR04685 (EC 1.2.1.5, 1.2.1.39), encoded by ALDH3B1 or ALDH3A1 or ALDH3B2 or ALDH1A3. PMID 15230339. KEGG R02536; MetaNetX MNXR95743. Closed in the default model.
- 2 H+ + NADPH + phenylacetate => H2O + NADP+ + phenylacetaldehyde in the mitochondria. MAR04687 (EC 1.2.1.5), encoded by ALDH3B1 or ALDH3A1 or ALDH3B2 or ALDH1A3. PMID 17379813, 18621017. KEGG R02537; MetaNetX MNXR95742. Closed in the default model.
- 2 H+ + H2O2 + 2 iodide => 2 H2O + iodine in the cytosol. MAR06988 (EC 1.11.1.8), encoded by TPO. KEGG R02810; MetaNetX MNXR104857.
- 3-iodo-L-tyrosine + iodine => 3,5-diiodo-L-tyrosine + H+ + iodide in the cytosol. MAR08543 (EC 1.11.1.8), encoded by TPO. MetaNetX MNXR100792.
- iodine + tyrosine => 3-iodo-L-tyrosine + H+ + iodide in the cytosol. MAR08544 (EC 1.11.1.8), encoded by TPO. MetaNetX MNXR100795.
- 2 2-carboxy-2,3-dihydro-5,6-dihydroxyindole + O2 => 2 H2O + 2 L-dopachrome in the cytosol. MAR08533 (EC 1.14.18.1), encoded by TYR. MetaNetX MNXR97753. Closed in the default model.
- H+ + L-dopachrome => CO2 + 5,6-dihydroxyindole in the cytosol. MAR09733, no gene assigned. KEGG R03674; MetaNetX MNXR108330. Closed in the default model.
- O2 + 2 5,6-dihydroxyindole => 2 H2O + 2 indole-5,6-quinone in the cytosol. MAR09734 (EC 1.14.18.1), encoded by TYR. Rhea 33516, 33515; KEGG R04884; MetaNetX MNXR109190. Closed in the default model.
- 5,6-dihydroxyindole-2-carboxylate + O2 + indole-5,6-quinone => H2O + eumelanin in the cytosol. MAR08540, no gene assigned. MetaNetX MNXR104987. Closed in the default model.
- H+ + L-dopachrome + NADH => 2-carboxy-2,3-dihydro-5,6-dihydroxyindole + NAD+ in the cytosol. RE3198C, no gene assigned. PMID 11744399. MetaNetX MNXR103828. Closed in the default model.
- H+ + L-dopachrome => CO2 + dopaminochrome in the cytosol. L-Dopachrome Decarboxylation, no gene assigned. PMID 23683503. Closed in the default model.
- 2,3-Dihydro-1H-Indole-5,6-Dione <=> dopaminochrome in the cytosol. 2, 3-Dihydro-1H-Indole-5, 6-Dione Tautomerization, no gene assigned.
- 2 dopaminochrome + O2 => 2 H2O + 2 indole-5,6-quinone in the cytosol. Tyrosinase: 5, 6-Dihydroxyindole Oxygen Oxidoreductase (EC 1.14.18.1), encoded by TYR. PMID 24548101. Closed in the default model.
- leukoaminochrome + O2 => H2O2 + 2,3-Dihydro-1H-Indole-5,6-Dione in the cytosol. Leukoaminochrome Autoxidation, no gene assigned. PMID 22966478. Closed in the default model.
- H+ + NADPH + 2,3-Dihydro-1H-Indole-5,6-Dione => leukoaminochrome + NADP+ in the cytosol. Dt-Diaphorase: NADP Quinone Oxireductase, encoded by NQO1. PMID 22966478.
- H+ + NADH + 2,3-Dihydro-1H-Indole-5,6-Dione => leukoaminochrome + NAD+ in the cytosol. Dt-Diaphorase: NAD Quinone Oxireductase, encoded by NQO1. PMID 22966478.
- GSH + 2,3-Dihydro-1H-Indole-5,6-Dione => 4-S-Glutathionyl-5,6-Dihydroxyindoline in the cytosol. 2, 3-Dihydro-1H-Indole-5, 6-Dione Glutathione Conjugation (EC 2.5.1.18), encoded by GSTM2. PMID 24548101. Closed in the default model.